UDP-N-acetylmuramoyl-pentapeptide biosynthesis III (meso-diaminopimelate containing) in Brevundimonas naejangsanensis
Subsystem of Brevundimonas-naejangsanensis (paromita98/RECONSTRUCTION-OF-GENOME-SCALE-METABOLIC-MODEL), a genome-scale metabolic model of Brevundimonas naejangsanensis. It holds 8 reactions and 6 genes.

1. Phosphoenolpyruvate:UDP-N-acetyl-D-glucosamine 1-carboxyvinyl-transferase (rxn00461_c0), EC 2.5.1.7
   Phosphoenolpyruvate + UDP-N-acetylglucosamine => Phosphate + UDP-N-acetylglucosamine enolpyruvate  (cytosol)
   Genes: NZ_CP032707_1_2067330_2068610
   KEGG R00660; MetaNetX MNXR105032

2. UDP-N-acetylmuramate:NADP+ oxidoreductase (rxn02284_c0), EC 1.3.1.98, 1.1.1.158
   H+ + NADH + UDP-N-acetylglucosamine enolpyruvate => NAD + UDP-MurNAc  (cytosol)
   Genes: NZ_CP032707_1_354805_354098
   MetaNetX MNXR108012

3. UDP-N-acetylmuramate:L-alanine ligase (ADP-forming) (rxn02286_c0), EC 6.3.2.8
   ATP + L-Alanine + UDP-MurNAc => Phosphate + H+ + ADP + UDP-N-acetylmuramoyl-L-alanine  (cytosol)
   Genes: NZ_CP032707_1_356336_354990
   MetaNetX MNXR105039

4. UDP-N-acetylmuramate:NADP+ oxidoreductase (rxn02285_c0), EC 1.3.1.98, 1.1.1.158
   H+ + NADPH + UDP-N-acetylglucosamine enolpyruvate => NADP + UDP-MurNAc  (cytosol)
   Genes: NZ_CP032707_1_354805_354098
   MetaNetX MNXR105041

5. D-AlanineD-Alanine ligase (ADP-forming) (rxn00851_c0), EC 6.3.2.4
   ATP + 2 D-Alanine => Phosphate + H+ + ADP + Ala-Ala  (cytosol)
   Genes: NZ_CP032707_1_353592_352681
   KEGG R01150; MetaNetX MNXR95678

6. UDP-N-acetylmuramoyl-L-alanyl-D-glutamyl-L-lysine:alanyl-D-alanine ligase (ADP-forming) (rxn03140_c0), EC 6.3.2.10
   ATP + Ala-Ala + UDP-N-acetylmuramoyl-L-alanyl-D-glutamyl-L-lysine => Phosphate + H+ + ADP + UDP-N-acetylmuramoyl-L-alanyl-D-glutamyl-L-lysyl-D-alanyl-D-alanine  (cytosol)
   Genes: NZ_CP032707_1_380799_379471

7. UDP-N-acetylmuramoyl-L-alanyl-D-glutamyl-meso-2,6-diaminoheptanedioate:D-alanyl-D-alanine ligase(ADP-forming) (rxn03164_c0), EC 6.3.2.10
   ATP + Ala-Ala + UDP-N-acetylmuramoyl-L-alanyl-D-gamma-glutamyl-meso-2-6-diaminopimelate => Phosphate + H+ + ADP + UDP-N-acetylmuramoyl-L-alanyl-D-glutamyl-6-carboxy-L-lysyl-D-alanyl- D-alanine  (cytosol)
   Genes: NZ_CP032707_1_380799_379471
   KEGG R04617; MetaNetX MNXR109004

8. UDP-N-acetylmuramoyl-L-alanyl-D-glutamate:(L)-meso-2,6-diaminoheptanedioate gamma-ligase (ADP-forming) (rxn02011_c0), EC 6.3.2.13
   ATP + meso-2,6-Diaminopimelate + UDP-N-acetylmuramoyl-L-alanyl-D-glutamate => Phosphate + H+ + ADP + UDP-N-acetylmuramoyl-L-alanyl-D-gamma-glutamyl-meso-2-6-diaminopimelate  (cytosol)
   Genes: NZ_CP032707_1_382273_380828
   KEGG R02788; MetaNetX MNXR107722